Cardiolipin Biosynthesis CL(i-12:0/i-24:0/i-19:0/i-13:0) (SMP0054855, PW055763)

Organism: Homo sapiens
Category: Disease

Summary:
Cardiolipin (CL) is an important component of the inner mitochondrial membrane where it constitutes about 20% of the total lipid composition. It is essential for the optimal function of numerous enzymes that are involved in mitochondrial energy metabolism. (Wikipedia) Cardiolipin biosynthesis occurs mainly in the mitochondria, but there also exists an alternative synthesis route for CDP-diacylglycerol that takes place in the endoplasmic reticulum. This second route may supplement this pathway. All membrane-localized enzymes are coloured dark green in the image. First, dihydroxyacetone phosphate (or glycerone phosphate) from glycolysis is used by the cytosolic enzyme glycerol-3-phosphate dehydrogenase [NAD(+)] to synthesize sn-glycerol 3-phosphate. Second, the mitochondrial outer membrane enzyme glycerol-3-phosphate acyltransferase esterifies an acyl-group to the sn-1 position of sn-glycerol 3-phosphate to form 1-acyl-sn-glycerol 3-phosphate (lysophosphatidic acid or LPA). Third, the enzyme 1-acyl-sn-glycerol-3-phosphate acyltransferase converts LPA into phosphatidic acid (PA or 1,2-diacyl-sn-glycerol 3-phosphate) by esterifying an acyl-group to the sn-2 position of the glycerol backbone. PA is then transferred to the inner mitochondrial membrane to continue cardiolipin synthesis. Fourth, magnesium-dependent phosphatidate cytidylyltransferase catalyzes the conversion of PA into CDP-diacylglycerol. Fifth, CDP-diacylglycerol--glycerol-3-phosphate 3-phosphatidyltransferase synthesizes phosphatidylglycerophosphate (PGP). Sixth, phosphatidylglycerophosphatase and protein-tyrosine phosphatase dephosphorylates PGP to form phosphatidylglycerol (PG). Last, cardiolipin synthase catalyzes the synthesis of cardiolipin by transferring a phosphatidyl group from a second CDP-diacylglycerol to PG. It requires a divalent metal cation cofactor. Newly synthesized cardiolipins undergo remodeling, a process carried out by the enzyme tafazzin. A mutated tafazzin gene disrupts this post-synthetic remodeling and causes Barth syndrome (BTHS), an X-linked human disease (PMID: 16973164). BTHS patients seem to lack acyl specificity and consequently, many potential cardiolipin species can exist (PMID: 16226238).

Steps:
1. NADH + Dihydroxyacetone phosphate + Hydrogen Ion => NAD + Glycerol 3-phosphate; enzyme: Glycerol-3-phosphate dehydrogenase [NAD(+)], cytoplasmic (GPD1)
2. Isododecanoyl-CoA + Glycerol 3-phosphate => Coenzyme A + LPA(i-12:0/0:0); enzyme: Glycerol-3-phosphate acyltransferase 1, mitochondrial (GPAM)
3. LPA(i-12:0/0:0) + Isotetracosanoyl-CoA => Coenzyme A + PA(i-12:0/i-24:0); enzyme: 1-acyl-sn-glycerol-3-phosphate acyltransferase epsilon (AGPAT5)
4. PA(i-12:0/i-24:0) + Cytidine triphosphate => CDP-DG(i-12:0/i-24:0) + Pyrophosphate; enzyme: Phosphatidate cytidylyltransferase 2 (CDS2); EC 2.7.7.41
5. CDP-DG(i-12:0/i-24:0) + Glycerol 3-phosphate => Cytidine monophosphate + PGP(i-12:0/i-24:0); enzyme: CDP-diacylglycerol--glycerol-3-phosphate 3-phosphatidyltransferase, mitochondrial (PGS1); EC 2.7.8.5
6. Water + PGP(i-12:0/i-24:0) => PG(i-12:0/i-24:0) + Phosphate; enzyme: Phosphatidylglycerophosphatase and protein-tyrosine phosphatase 1 (PTPMT1)
7. PG(i-12:0/i-24:0) + CDP-DG(i-19:0/i-13:0) => Cytidine monophosphate + CL(i-12:0/i-24:0/i-19:0/i-13:0); enzyme: Cardiolipin synthase (CRLS1)

Linked pathways:
Glycolysis via Dihydroxyacetone phosphate

Proteins:
Phosphatidate cytidylyltransferase 2 (CDS2, O95674); Cardiolipin synthase (CRLS1, Q9UJA2); CDP-diacylglycerol--glycerol-3-phosphate 3-phosphatidyltransferase, mitochondrial (PGS1, Q32NB8); Glycerol-3-phosphate acyltransferase 1, mitochondrial (GPAM, Q9HCL2); Glycerol-3-phosphate dehydrogenase [NAD(+)], cytoplasmic (GPD1, P21695); Phosphatidylglycerophosphatase and protein-tyrosine phosphatase 1 (PTPMT1, Q8WUK0); 1-acyl-sn-glycerol-3-phosphate acyltransferase epsilon (AGPAT5, Q9NUQ2)

Metabolites:
CDP-DG(i-12:0/i-24:0); CDP-DG(i-19:0/i-13:0); CL(i-12:0/i-24:0/i-19:0/i-13:0); Coenzyme A; Cytidine monophosphate; Cytidine triphosphate; Dihydroxyacetone phosphate; Glycerol 3-phosphate; Hydrogen Ion; Isododecanoyl-CoA; Isotetracosanoyl-CoA; LPA(i-12:0/0:0); NAD; NADH; PA(i-12:0/i-24:0); PG(i-12:0/i-24:0); PGP(i-12:0/i-24:0); Phosphate; Pyrophosphate; Water

References:
PMID 16678169, PMID 21173190, PMID 22409430, PMID 18238778, PMID 16460752, PMID 24549054, PMID 7772607, PMID 14702039, PMID 17974005